One subsystem of bin15.mdl (vicru93/Community-scale-metabolic-modelling-in-AD), a genome-scale metabolic model of an organism or community that the file does not name: 10 reactions and 13 genes.
The model file names no subsystems; reactions are grouped by the subsystem or pathway that their identifiers have in BiGG, VMH, KEGG or MetaCyc, so a group may be only a fragment of its pathway.

1. L-Tyrosine:2-oxoglutarate aminotransferase, EC 2.6.1.5, 2.6.1.57, 2.6.1.1, 2.6.1.9
   2-Oxoglutarate + L-Tyrosine <=> L-Glutamate + p-hydroxyphenylpyruvate  (cytosol)
   Genes: (bin15_SPAdes_re-assembly_contigs.fa_assembly.RAST.CDS.2712_mRNA and bin15_SPAdes_re-assembly_contigs.fa_assembly.RAST.CDS.1480_mRNA and bin15_SPAdes_re-assembly_contigs.fa_assembly.RAST.CDS.1438 and bin15_SPAdes_re-assembly_contigs.fa_assembly.RAST.CDS.1480 and bin15_SPAdes_re-assembly_contigs.fa_assembly.RAST.CDS.865_mRNA and bin15_SPAdes_re-assembly_contigs.fa_assembly.RAST.CDS.865 and bin15_SPAdes_re-assembly_contigs.fa_assembly.RAST.CDS.1438_mRNA and bin15_SPAdes_re-assembly_contigs.fa_assembly.RAST.CDS.2712) or bin15_SPAdes_re-assembly_contigs.fa_assembly.RAST.CDS.2678 or (bin15_SPAdes_re-assembly_contigs.fa_assembly.RAST.CDS.2122_mRNA and bin15_SPAdes_re-assembly_contigs.fa_assembly.RAST.CDS.2678 and bin15_SPAdes_re-assembly_contigs.fa_assembly.RAST.CDS.2122)

2. Chorismate hydroxymutase, EC 5.4.99.6, 5.4.4.2
   Chorismate <=> Isochorismate  (cytosol)
   Genes: bin15_SPAdes_re-assembly_contigs.fa_assembly.RAST.CDS.1662 and bin15_SPAdes_re-assembly_contigs.fa_assembly.RAST.CDS.1662_mRNA

3. 2-succinyl-5-enolpyruvyl-6-hydroxy-3-cyclohexene-1-carboxylate synthase, EC 2.2.1.9
   2-Oxoglutarate + H+ + Isochorismate => CO2 + 2-Succinyl-5-enolpyruvyl-6-hydroxy-3-cyclohexene-1-carboxylate  (cytosol)

4. 2-succinyl-6-hydroxy-2,4-cyclohexadiene-1-carboxylate synthase, EC 4.2.99.20
   2-Succinyl-5-enolpyruvyl-6-hydroxy-3-cyclohexene-1-carboxylate => SHCHC + Pyruvate  (cytosol)

5. (1R,6R)-6-hydroxy-2-succinylcyclohexa-2,4-diene-1-carboxylate hydrolyase (2-succinylbenzoate-forming), EC 4.2.1.113
   SHCHC => H2O + Succinylbenzoate  (cytosol)

6. O-Succinylbenzoate:CoA ligase (AMP-forming), EC 6.2.1.26
   Succinylbenzoate + ATP + CoA => PPi + AMP + H+ + Succinylbenzoyl-CoA  (cytosol)

7. O-Succinylbenzoyl-CoA 1,4-dihydroxy-2-naphthoate-lyase, EC 4.1.3.36
   Succinylbenzoyl-CoA => CoA + 1-4-Dihydroxy-2-naphthoate  (cytosol)

8. all-trans-octaprenyl-diphosphate:4-hydroxybenzoate 3-octaprenyltransferase, EC 2.5.1.-, 2.5.1.39
   4-Hydroxybenzoate + Farnesylfarnesylgeraniol => 3-Octaprenyl-4-hydroxybenzoate + PPi + H+  (cytosol)

9. 3-octaprenyl-4-hydroxybenzoate carboxy-lyase, EC 4.1.1.-
   H+ + 3-Octaprenyl-4-hydroxybenzoate => CO2 + 2-Octaprenylphenol  (cytosol)

10. S-adenosyl-L-methionine:3-(all-trans-octaprenyl)benzene-1,2-diol 2-O-methyltransferase, EC 2.1.1.222
   S-Adenosyl-L-methionine + 2-Octaprenyl-6-hydroxyphenol => S-Adenosyl-homocysteine + H+ + 2-Octaprenyl-6-methoxyphenol  (cytosol)

Subsystem: Ubiquinone and other terpenoid-quinone biosynthesis